AGORA2 Escherichia coli NA114: Glycerophospholipid metabolism (part 2 of 2)
Organism: Escherichia coli NA114
205 reactions and 78 genes.

106. isotetradecanoyl-1-acylglycerol-3-phosphate O-acyltransferase, EC 2.3.1.51
   1-isotetradecanoyl-sn-glycerol 3-phosphate (12-methyl-tridecanoyl, iso-C14) + fa1coa,Iso-C14:0 CoA Isotetradecanoyl-CoA → Coenzyme A + proton + 1,2-diisotetradecanoyl-sn-glycerol 3-phosphate (12-methyl-tridecanoyl, iso-C14)  (cytosol)
   Genes: ECNA114_RS19390
   MetaNetX MNXR28673

107. isotetradecanoyl-phosphatidate cytidylyltransferase, EC 2.7.7.41
   CTP + proton + 1,2-diisotetradecanoyl-sn-glycerol 3-phosphate (12-methyl-tridecanoyl, iso-C14) → CDP-1,2-diisotetradecanoylglycerol (12-methyl-tridecanoyl, iso-C14) + Diphosphate  (cytosol)
   Genes: ECNA114_RS08040 or WP_000922441.1
   MetaNetX MNXR80503

108. isotetradecanoyl-CDPdiacylglycerolsn-glycerol-3-phosphate 3-phosphatidyltransferase, EC 2.7.8.5
   CDP-1,2-diisotetradecanoylglycerol (12-methyl-tridecanoyl, iso-C14) + Glycerol 3-phosphate → CMP + proton + Phosphatidylglycerophosphate (12-methyltridecanoyl, iso-C14)  (cytosol)
   Genes: ECNA114_RS05980 or WP_001160187.1
   MetaNetX MNXR28718

109. isotetradecanoyl-Phosphatidylglycerophosphate phosphohydrolase, EC 3.1.3.27
   Water + Phosphatidylglycerophosphate (12-methyltridecanoyl, iso-C14) → Phosphatidylglycerol (12-methyltridecanoyl, iso-C14) + hydrogenphosphate  (cytosol)
   Genes: (WP_000154050.1 or ECNA114_RS02505) or (WP_001256547.1 or ECNA114_RS21560)
   MetaNetX MNXR28724

110. isotetradecanoyl-CDPdiacylglycerol-serine O-phosphatidyltransferase, EC 2.7.8.8
   CDP-1,2-diisotetradecanoylglycerol (12-methyl-tridecanoyl, iso-C14) + L-serine → CMP + proton + Phosphatidylserine (12-methyl-tridecanoyl, iso-C14)  (cytosol)
   Genes: ECNA114_RS12130
   MetaNetX MNXR28685

111. isotetradecanoyl-phosphatidylserine decarboxylase, EC 4.1.1.65
   proton + Phosphatidylserine (12-methyl-tridecanoyl, iso-C14) → Carbon dioxide + Phosphatidylethanolamine (12-methyl-tridecanoyl, iso-C14)  (cytosol)
   Genes: ECNA114_RS16870
   MetaNetX MNXR28691

112. isopentadecanoyl-glycerol-3-phosphate O-acyltransferase, EC 2.3.1.15
   Glycerol 3-phosphate + proton + fa3coa,Iso-C15:0 CoA Isopentadecanoyl-CoA → 1-isopentadecanoyl-sn-glycerol 3-phosphate (13-methyl-tetradecanoyl, iso-C15) + Coenzyme A  (cytosol)
   Genes: (WP_001272796.1 or ECNA114_RS17320) or (ECNA114_RS19135 and ECNA114_RS09375)
   MetaNetX MNXR28665

113. isopentadecanoyl-1-acylglycerol-3-phosphate O-acyltransferase, EC 2.3.1.51
   1-isopentadecanoyl-sn-glycerol 3-phosphate (13-methyl-tetradecanoyl, iso-C15) + fa3coa,Iso-C15:0 CoA Isopentadecanoyl-CoA → Coenzyme A + proton + 1,2-diisopentadecanoyl-sn-glycerol 3-phosphate (13-methyl-tetradecanoyl, iso-C15)  (cytosol)
   Genes: ECNA114_RS19390
   MetaNetX MNXR28674

114. isopentadecanoyl-phosphatidate cytidylyltransferase, EC 2.7.7.41
   CTP + proton + 1,2-diisopentadecanoyl-sn-glycerol 3-phosphate (13-methyl-tetradecanoyl, iso-C15) → CDP-1,2-diisopentadecanoylglycerol (13-methyl-tetradecanoyl, iso-C15) + Diphosphate  (cytosol)
   Genes: ECNA114_RS08040 or WP_000922441.1
   MetaNetX MNXR80504

115. isopentadecanoyl-CDPdiacylglycerolsn-glycerol-3-phosphate 3-phosphatidyltransferase, EC 2.7.8.5
   CDP-1,2-diisopentadecanoylglycerol (13-methyl-tetradecanoyl, iso-C15) + Glycerol 3-phosphate → CMP + proton + Phosphatidylglycerophosphate (13-methyltetradecanoyl, iso-C15)  (cytosol)
   Genes: ECNA114_RS05980 or WP_001160187.1
   MetaNetX MNXR28719

116. isopentadecanoyl-Phosphatidylglycerophosphate phosphohydrolase, EC 3.1.3.27
   Water + Phosphatidylglycerophosphate (13-methyltetradecanoyl, iso-C15) → Phosphatidylglycerol (13-methyltetradecanoyl, iso-C15) + hydrogenphosphate  (cytosol)
   Genes: (WP_000154050.1 or ECNA114_RS02505) or (ECNA114_RS21560 or WP_001256547.1)
   MetaNetX MNXR28725

117. isopentadecanoyl-CDPdiacylglycerol-serine O-phosphatidyltransferase, EC 2.7.8.8
   CDP-1,2-diisopentadecanoylglycerol (13-methyl-tetradecanoyl, iso-C15) + L-serine → CMP + proton + Phosphatidylserine (13-methyl-tetradecanoyl, iso-C15)  (cytosol)
   Genes: ECNA114_RS12130
   MetaNetX MNXR28686

118. isopentadecanoyl-phosphatidylserine decarboxylase, EC 4.1.1.65
   proton + Phosphatidylserine (13-methyl-tetradecanoyl, iso-C15) → Carbon dioxide + Phosphatidylethanolamine (13-methyl-tetradecanoyl, iso-C15)  (cytosol)
   Genes: ECNA114_RS16870
   MetaNetX MNXR28692

119. isohexadecanoyl-glycerol-3-phosphate O-acyltransferase, EC 2.3.1.15
   Glycerol 3-phosphate + proton + fa6coa,Iso-C16:0 CoA Isohexadecanoyl-CoA → 1-isohexadecanoyl-sn-glycerol 3-phosphate (14-methyl-pentadecanoyl, iso-C16) + Coenzyme A  (cytosol)
   Genes: (ECNA114_RS17320 or WP_001272796.1) or (ECNA114_RS19135 and ECNA114_RS09375)
   MetaNetX MNXR28667

120. isohexadecanoyl-1-acylglycerol-3-phosphate O-acyltransferase, EC 2.3.1.51
   1-isohexadecanoyl-sn-glycerol 3-phosphate (14-methyl-pentadecanoyl, iso-C16) + fa6coa,Iso-C16:0 CoA Isohexadecanoyl-CoA → Coenzyme A + proton + 1,2-diisohexadecanoyl-sn-glycerol 3-phosphate (14-methyl-pentadecanoyl, iso-C16)  (cytosol)
   Genes: ECNA114_RS19390
   MetaNetX MNXR28676

121. isohexadecanoyl-phosphatidate cytidylyltransferase, EC 2.7.7.41
   CTP + proton + 1,2-diisohexadecanoyl-sn-glycerol 3-phosphate (14-methyl-pentadecanoyl, iso-C16) → CDP-1,2-diisohexadecanoylglycerol (14-methyl-pentadecanoyl, iso-C16) + Diphosphate  (cytosol)
   Genes: WP_000922441.1 or ECNA114_RS08040
   MetaNetX MNXR80506

122. isohexadecanoyl-CDPdiacylglycerolsn-glycerol-3-phosphate 3-phosphatidyltransferase, EC 2.7.8.5
   CDP-1,2-diisohexadecanoylglycerol (14-methyl-pentadecanoyl, iso-C16) + Glycerol 3-phosphate → CMP + proton + Phosphatidylglycerophosphate (14-methylpentadecanoyl, iso-C16)  (cytosol)
   Genes: WP_001160187.1 or ECNA114_RS05980
   MetaNetX MNXR28721

123. isohexadecanoyl-Phosphatidylglycerophosphate phosphohydrolase, EC 3.1.3.27
   Water + Phosphatidylglycerophosphate (14-methylpentadecanoyl, iso-C16) → Phosphatidylglycerol (14-methylpentadecanoyl, iso-C16) + hydrogenphosphate  (cytosol)
   Genes: (WP_000154050.1 or ECNA114_RS02505) or (ECNA114_RS21560 or WP_001256547.1)
   MetaNetX MNXR28727

124. isohexadecanoyl-CDPdiacylglycerol-serine O-phosphatidyltransferase, EC 2.7.8.8
   CDP-1,2-diisohexadecanoylglycerol (14-methyl-pentadecanoyl, iso-C16) + L-serine → CMP + proton + Phosphatidylserine (14-methyl-pentadecanoyl, iso-C16)  (cytosol)
   Genes: ECNA114_RS12130
   MetaNetX MNXR28688

125. isohexadecanoyl-phosphatidylserine decarboxylase, EC 4.1.1.65
   proton + Phosphatidylserine (14-methyl-pentadecanoyl, iso-C16) → Carbon dioxide + Phosphatidylethanolamine (14-methyl-pentadecanoyl, iso-C16)  (cytosol)
   Genes: ECNA114_RS16870
   MetaNetX MNXR28694

126. isoheptadecanoyl-glycerol-3-phosphate O-acyltransferase, EC 2.3.1.15
   Glycerol 3-phosphate + fa11coa, Iso-C17:0 CoA Isoheptadecanoyl-CoA → 1-isoheptadecanoyl-sn-glycerol 3-phosphate (15-methyl-hexadecanoyl, iso-C17) + Coenzyme A  (cytosol)
   Genes: (ECNA114_RS17320 or WP_001272796.1) or (ECNA114_RS19135 and ECNA114_RS09375)
   MetaNetX MNXR28662

127. isoheptadecanoyl-1-acylglycerol-3-phosphate O-acyltransferase, EC 2.3.1.51
   1-isoheptadecanoyl-sn-glycerol 3-phosphate (15-methyl-hexadecanoyl, iso-C17) + fa11coa, Iso-C17:0 CoA Isoheptadecanoyl-CoA → Coenzyme A + 1,2-diisoheptadecanoyl-sn-glycerol 3-phosphate (15-methyl-hexadecanoyl, iso-C17)  (cytosol)
   Genes: ECNA114_RS19390
   MetaNetX MNXR28672

128. isoheptadecanoyl-phosphatidate cytidylyltransferase, EC 2.7.7.41
   CTP + proton + 1,2-diisoheptadecanoyl-sn-glycerol 3-phosphate (15-methyl-hexadecanoyl, iso-C17) → CDP-1,2-diisoheptadecanoylglycerol (15-methyl-hexadecanoyl, iso-C17) + Diphosphate  (cytosol)
   Genes: WP_000922441.1 or ECNA114_RS08040
   MetaNetX MNXR80501

129. isoheptadecanoyl-CDPdiacylglycerolsn-glycerol-3-phosphate 3-phosphatidyltransferase, EC 2.7.8.5
   CDP-1,2-diisoheptadecanoylglycerol (15-methyl-hexadecanoyl, iso-C17) + Glycerol 3-phosphate → CMP + proton + Phosphatidylglycerophosphate (15-methyl-hexadecanoyl, iso-C17)  (cytosol)
   Genes: ECNA114_RS05980 or WP_001160187.1
   MetaNetX MNXR28716

130. isoheptadecanoyl-Phosphatidylglycerophosphate phosphohydrolase, EC 3.1.3.27
   Water + Phosphatidylglycerophosphate (15-methyl-hexadecanoyl, iso-C17) → Phosphatidylglycerol (15-methyl-hexadecanoyl, iso-C17) + hydrogenphosphate  (cytosol)
   Genes: (WP_000154050.1 or ECNA114_RS02505) or (ECNA114_RS21560 or WP_001256547.1)
   MetaNetX MNXR28722

131. isoheptadecanoyl-CDPdiacylglycerol-serine O-phosphatidyltransferase, EC 2.7.8.8
   CDP-1,2-diisoheptadecanoylglycerol (15-methyl-hexadecanoyl, iso-C17) + L-serine → CMP + proton + Phosphatidylserine (15-methyl-hexadecanoyl, iso-C17)  (cytosol)
   Genes: ECNA114_RS12130
   MetaNetX MNXR28683

132. isoheptadecanoyl-phosphatidylserine decarboxylase, EC 4.1.1.65
   proton + Phosphatidylserine (15-methyl-hexadecanoyl, iso-C17) → Carbon dioxide + Phosphatidylethanolamine (15-methyl-hexadecanoyl, iso-C17)  (cytosol)
   Genes: ECNA114_RS16870
   MetaNetX MNXR28689

133. glycerol-3-phosphate cytidylyltransferase, EC 2.7.7.39
   CTP + Glycerol 3-phosphate + proton → CDPglycerol + Diphosphate  (cytosol)
   Genes: ECNA114_RS03480 or WP_000859530.1
   MetaNetX MNXR99874

134. Glycerol-3-Phosphate Dehydrogenase (NAD), EC 1.1.1.94
   Glycerol 3-phosphate + Nicotinamide adenine dinucleotide ⇌ Dihydroxyacetone phosphate + proton + Nicotinamide adenine dinucleotide - reduced  (cytosol)
   Genes: ECNA114_RS10575 or ECNA114_RS10575
   MetaNetX MNXR2438

135. Alkaline Phosphatase, EC 3.1.3.1
   Dihydroxyacetone phosphate + Water → glycerone + hydrogenphosphate  (cytosol)
   Genes: (ECNA114_RS02685 or WP_001295821.1) or WP_000114256.1
   MetaNetX MNXR662

136. Acyl-CoA:glycerone-phosphate O-acyltransferase
   Acyl coenzyme A + Dihydroxyacetone phosphate ⇌ 1-acylglycerone 3-phosphate(2-) + Coenzyme A + proton  (cytosol)
   Genes: WP_001122786.1 or ECNA114_RS17120

137. glycerol-3-phosphate dehydrogenase (NADP), EC 1.1.1.94
   Glycerol 3-phosphate + Nicotinamide adenine dinucleotide phosphate → Dihydroxyacetone phosphate + proton + Nicotinamide adenine dinucleotide phosphate - reduced  (cytosol)
   Genes: ECNA114_RS10575 or ECNA114_RS10575
   Rhea 11099; KEGG R00844; MetaNetX MNXR99877

138. glycerol-3-phosphate dehydrogenase (ubiquinone-8), EC 1.1.99.5
   Glycerol 3-phosphate + Ubiquinone-8 → Dihydroxyacetone phosphate + Ubiquinol-8  (cytosol)
   Genes: WP_000448164.1
   MetaNetX MNXR69074

139. glycerol-3-phosphate dehydrogenase (menaquinone-8), EC 1.1.99.5
   Glycerol 3-phosphate + Menaquinone 8 → Dihydroxyacetone phosphate + Menaquinol 8  (cytosol)
   Genes: ECNA114_RS14795 or ((ECNA114_RS13660 or WP_001209934.1) and ECNA114_RS13655)
   MetaNetX MNXR26706

140. glycerol-3-phosphate dehydrogenase (demethylmenaquinone-8), EC 1.1.99.5
   2-Demethylmenaquinone 8 + Glycerol 3-phosphate → 2-Demethylmenaquinol 8 + Dihydroxyacetone phosphate  (cytosol)
   Genes: ECNA114_RS14795 or ((WP_001209934.1 or ECNA114_RS13660) and ECNA114_RS13655)
   MetaNetX MNXR69075

141. glycerol 3 phosphate dehydrogenase FAD irreversible
   Flavin adenine dinucleotide oxidized + Glycerol 3-phosphate → Dihydroxyacetone phosphate + Flavin adenine dinucleotide reduced  (cytosol)
   Genes: (ECNA114_RS13660 or WP_001209934.1) or ECNA114_RS14795 or ECNA114_RS13655 or WP_000448164.1

142. Phosphatidylserine syntase (n-C14:0), EC 2.7.8.8
   CDP-1,2-ditetradecanoylglycerol + L-serine → CMP + proton + phosphatidylserine (ditetradecanoyl, n-C14:0)  (cytosol)
   Genes: ECNA114_RS12130
   MetaNetX MNXR69813

143. Phosphatidylserine decarboxylase (n-C14:0), EC 4.1.1.65
   proton + phosphatidylserine (ditetradecanoyl, n-C14:0) → Carbon dioxide + phosphatidylethanolamine (ditetradecanoyl, n-C14:0)  (cytosol)
   Genes: ECNA114_RS16870
   MetaNetX MNXR69802

144. N-Acyl-L-amino-acid amidohydrolase
   N-Acyl-L-amino acid + Water ⇌ R total + proton + L-2-Amino acid  (cytosol)
   Genes: WP_001277795.1

145. 6-carboxyhexanoate-CoA ligase, EC 6.2.1.14
   ATP + Coenzyme A + Pimelate → AMP + Pimeloyl-CoA + Diphosphate  (cytosol)
   MetaNetX MNXR1141

146. diacylglycerol kinase (n-C12:0), EC 2.7.1.107
   1,2-Diacyl-sn-glycerol (didodecanoyl, n-C12:0) + ATP → ADP + proton + 1,2-didodecanoyl-sn-glycerol 3-phosphate  (cytosol)
   Genes: WP_000002899.1 or ECNA114_RS17325
   MetaNetX MNXR94179

147. diacylglycerol kinase (n-C14:0), EC 2.7.1.107
   1,2-Diacyl-sn-glycerol (ditetradecanoyl, n-C14:0) + ATP → ADP + proton + 1,2-ditetradecanoyl-sn-glycerol 3-phosphate  (cytosol)
   Genes: WP_000002899.1 or ECNA114_RS17325
   MetaNetX MNXR94180

148. diacylglycerol kinase (n-C14:1), EC 2.7.1.107
   1,2-Diacyl-sn-glycerol (ditetradec-7-enoyl, n-C14:1) + ATP → ADP + proton + 1,2-ditetradec-7-enoyl-sn-glycerol 3-phosphate  (cytosol)
   Genes: WP_000002899.1 or ECNA114_RS17325
   MetaNetX MNXR94181

149. diacylglycerol kinase (n-C16:0), EC 2.7.1.107
   1,2-Diacyl-sn-glycerol (dihexadecanoyl, n-C16:0) + ATP → ADP + proton + 1,2-dihexadecanoyl-sn-glycerol 3-phosphate  (cytosol)
   Genes: WP_000002899.1 or ECNA114_RS17325
   MetaNetX MNXR82117

150. diacylglycerol kinase (n-C16:1), EC 2.7.1.107
   1,2-Diacyl-sn-glycerol (dihexadec-9-enoyl, n-C16:1) + ATP → ADP + proton + 1,2-dihexadec-9-enoyl-sn-glycerol 3-phosphate  (cytosol)
   Genes: ECNA114_RS17325 or WP_000002899.1
   MetaNetX MNXR94182

151. diacylglycerol kinase (n-C18:0), EC 2.7.1.107
   1,2-Diacyl-sn-glycerol (dioctadecanoyl, n-C18:0) + ATP → ADP + proton + 1,2-dioctadecanoyl-sn-glycerol 3-phosphate  (cytosol)
   Genes: WP_000002899.1 or ECNA114_RS17325
   MetaNetX MNXR94183

152. diacylglycerol kinase (n-C18:1), EC 2.7.1.107
   1,2-Diacyl-sn-glycerol (dioctadec-11-enoyl, n-C18:1) + ATP → ADP + proton + 1,2-dioctadec-11-enoyl-sn-glycerol 3-phosphate  (cytosol)
   Genes: WP_000002899.1 or ECNA114_RS17325
   MetaNetX MNXR94184

153. Ethanolamine-Phosphate Cytidylyltransferase, EC 2.7.7.14
   (2-Aminoethyl)phosphonate + CTP + proton → CMP-2-aminoethylphosphonate + Diphosphate  (cytosol)
   Genes: ECNA114_RS01425

154. Glycerophosphodiester Phosphodiesterase (Glycerophosphocholine), EC 3.1.4.2, 3.1.4.46
   sn-Glycero-3-phosphocholine + Water → Choline + Glycerol 3-phosphate + proton  (cytosol)
   Genes: (ECNA114_RS14685 or WP_000073605.1 or WP_000779086.1) or ECNA114_RS13645
   Rhea 16064; KEGG R01030; MetaNetX MNXR100410

155. Choline dehydrogenase (NADP)
   Choline + Nicotinamide adenine dinucleotide phosphate ⇌ betaine aldehyde + proton + Nicotinamide adenine dinucleotide phosphate - reduced  (cytosol)
   Genes: WP_000737372.1 or WP_000234742.1 or ECNA114_RS01210 or ECNA114_RS16150 or WP_000646085.1 or WP_061089605.1 or ECNA114_RS10665 or ECNA114_RS16300 or WP_000645210.1 or WP_001058819.1 or ECNA114_RS26180 or ECNA114_RS23590 or ECNA114_RS24340 or ECNA114_RS02910

156. Phosphatidylcholine:Sterol O-Acyltransferase, EC 2.3.1.43
   cholesterol + Phosphatidylcholine → lysophosphatidylcholine + cholesterol ester  (cytosol)
   Genes: WP_000118852.1 or WP_000524942.1 or ECNA114_RS00680
   Rhea 21207; KEGG R02114

157. Lysolecithin 2,3-acylmutase
   2-Acyl-Sn-Glycero-3-Phosphocholine ⇌ lysophosphatidylcholine  (cytosol)
   Genes: WP_000071137.1 or ECNA114_RS20010

158. anteisoheptadecanoyl-Diacylglycerol kinase, EC 2.7.1.107
   1,2-Dianteisoheptadecanoyl-sn-glycerol + ATP → ADP + proton + 1,2-dianteisoheptadecanoyl-sn-glycerol 3-phosphate (14-methyl-hexadecanoyl, anteiso-C17)  (cytosol)
   Genes: WP_000002899.1 or ECNA114_RS17325
   MetaNetX MNXR28711

159. anteisopentadecanoyl-Diacylglycerol kinase, EC 2.7.1.107
   1,2-Dianteisopentadecanoyl-sn-glycerol + ATP → ADP + proton + 1,2-dianteisopentadecanoyl-sn-glycerol 3-phosphate (12-methyl-tetradecanoyl, anteiso-C15)  (cytosol)
   Genes: ECNA114_RS17325 or WP_000002899.1
   MetaNetX MNXR28714

160. isoheptadecanoyl-Diacylglycerol kinase, EC 2.7.1.107
   1,2-Diisoheptadecanoyl-sn-glycerol + ATP → ADP + proton + 1,2-diisoheptadecanoyl-sn-glycerol 3-phosphate (15-methyl-hexadecanoyl, iso-C17)  (cytosol)
   Genes: ECNA114_RS17325 or WP_000002899.1
   MetaNetX MNXR28710

161. isohexadecanoyl-Diacylglycerol kinase, EC 2.7.1.107
   1,2-Diisohexadecanoyl-sn-glycerol + ATP → ADP + proton + 1,2-diisohexadecanoyl-sn-glycerol 3-phosphate (14-methyl-pentadecanoyl, iso-C16)  (cytosol)
   Genes: ECNA114_RS17325 or WP_000002899.1
   MetaNetX MNXR28715

162. isopentadecanoyl-Diacylglycerol kinase, EC 2.7.1.107
   1,2-Diisopentadecanoyl-sn-glycerol + ATP → ADP + proton + 1,2-diisopentadecanoyl-sn-glycerol 3-phosphate (13-methyl-tetradecanoyl, iso-C15)  (cytosol)
   Genes: ECNA114_RS17325 or WP_000002899.1
   MetaNetX MNXR28713

163. isotetradecanoyl-Diacylglycerol kinase, EC 2.7.1.107
   1,2-Diisotetradecanoyl-sn-glycerol + ATP → ADP + proton + 1,2-diisotetradecanoyl-sn-glycerol 3-phosphate (12-methyl-tridecanoyl, iso-C14)  (cytosol)
   Genes: ECNA114_RS17325 or WP_000002899.1
   MetaNetX MNXR28712

164. Lysophospholipase L1 (2-acylglycerophosphoethanolamine, n-C12:0), EC 3.1.1.5
   1-Acyl-sn-glycero-3-phosphoethanolamine (n-C12:0) + Water → laurate + sn-Glycero-3-phosphoethanolamine + proton  (cytosol)
   Genes: WP_000487669.1 or ECNA114_RS22335
   MetaNetX MNXR94194

165. Glycerophosphodiester phosphodiesterase (Glycerophosphoethanolamine), EC 3.1.4.46
   sn-Glycero-3-phosphoethanolamine + Water → Ethanolamine + Glycerol 3-phosphate + proton  (cytosol)
   Genes: (WP_000073605.1 or ECNA114_RS14685 or WP_000779086.1) or ECNA114_RS13645
   MetaNetX MNXR2803

166. Lysophospholipase L1 (2-acylglycerophosphoethanolamine, n-C14:0), EC 3.1.1.5
   1-Acyl-sn-glycero-3-phosphoethanolamine (n-C14:0) + Water → sn-Glycero-3-phosphoethanolamine + proton + tetradecanoate (n-C14:0)  (cytosol)
   Genes: ECNA114_RS22335 or WP_000487669.1
   MetaNetX MNXR3277

167. Lysophospholipase L1 (2-acylglycerophosphoethanolamine, n-C14:1), EC 3.1.1.5
   1-Acyl-sn-glycero-3-phosphoethanolamine (n-C14:1) + Water → sn-Glycero-3-phosphoethanolamine + proton + tetradecenoate (n-C14:1)  (cytosol)
   Genes: WP_000487669.1 or ECNA114_RS22335
   MetaNetX MNXR94195

168. Lysophospholipase L1 (2-acylglycerophosphoethanolamine, n-C16:0), EC 3.1.1.5
   1-Acyl-sn-glycero-3-phosphoethanolamine (n-C16:0) + Water → sn-Glycero-3-phosphoethanolamine + proton + Hexadecanoate (n-C16:0)  (cytosol)
   Genes: ECNA114_RS22335 or WP_000487669.1
   MetaNetX MNXR3279

169. Lysophospholipase L1 (2-acylglycerophosphoethanolamine, n-C16:1), EC 3.1.1.5
   1-Acyl-sn-glycero-3-phosphoethanolamine (n-C16:1) + Water → sn-Glycero-3-phosphoethanolamine + proton + Hexadecenoate (n-C16:1)  (cytosol)
   Genes: WP_000487669.1 or ECNA114_RS22335
   MetaNetX MNXR94196

170. Lysophospholipase L1 (2-acylglycerophosphoethanolamine, n-C18:0), EC 3.1.1.5
   1-Acyl-sn-glycero-3-phosphoethanolamine (n-C18:0) + Water → sn-Glycero-3-phosphoethanolamine + proton + octadecanoate (n-C18:0)  (cytosol)
   Genes: ECNA114_RS22335 or WP_000487669.1
   MetaNetX MNXR80382

171. Lysophospholipase L1 (2-acylglycerophosphoethanolamine, n-C18:1), EC 3.1.1.5
   1-Acyl-sn-glycero-3-phosphoethanolamine (n-C18:1) + Water → sn-Glycero-3-phosphoethanolamine + proton + octadecenoate (n-C18:1)  (cytosol)
   Genes: WP_000487669.1 or ECNA114_RS22335
   MetaNetX MNXR80383

172. Lysophospholipase L1 (2-acylglycerophosphoglycerol, n-C12:0), EC 3.1.1.5
   1-Acyl-sn-glycero-3-phosphoglycerol (n-C12:0) + Water → laurate + Glycerophosphoglycerol + proton  (cytosol)
   Genes: WP_000487669.1 or ECNA114_RS22335
   MetaNetX MNXR94197

173. Glycerophosphodiester phosphodiesterase (Glycerophosphoglycerol), EC 3.1.4.46
   Glycerophosphoglycerol + Water → Glycerol 3-phosphate + Glycerol + proton  (cytosol)
   Genes: (WP_000073605.1 or ECNA114_RS14685 or WP_000779086.1) or ECNA114_RS13645
   MetaNetX MNXR69183

174. Lysophospholipase L1 (2-acylglycerophosphoglycerol, n-C14:0), EC 3.1.1.5
   1-Acyl-sn-glycero-3-phosphoglycerol (n-C14:0) + Water → Glycerophosphoglycerol + proton + tetradecanoate (n-C14:0)  (cytosol)
   Genes: WP_000487669.1 or ECNA114_RS22335
   MetaNetX MNXR94198

175. Lysophospholipase L1 (2-acylglycerophosphoglycerol, n-C14:1), EC 3.1.1.5
   1-Acyl-sn-glycero-3-phosphoglycerol (n-C14:1) + Water → Glycerophosphoglycerol + proton + tetradecenoate (n-C14:1)  (cytosol)
   Genes: WP_000487669.1 or ECNA114_RS22335
   MetaNetX MNXR94199

176. Lysophospholipase L1 (2-acylglycerophosphoglycerol, n-C16:0), EC 3.1.1.5
   1-Acyl-sn-glycero-3-phosphoglycerol (n-C16:0) + Water → Glycerophosphoglycerol + proton + Hexadecanoate (n-C16:0)  (cytosol)
   Genes: WP_000487669.1 or ECNA114_RS22335
   MetaNetX MNXR94200

177. Lysophospholipase L1 (2-acylglycerophosphoglycerol, n-C16:1), EC 3.1.1.5
   1-Acyl-sn-glycero-3-phosphoglycerol (n-C16:1) + Water → Glycerophosphoglycerol + proton + Hexadecenoate (n-C16:1)  (cytosol)
   Genes: WP_000487669.1 or ECNA114_RS22335
   MetaNetX MNXR94201

178. Lysophospholipase L1 (2-acylglycerophosphoglycerol, n-C18:0), EC 3.1.1.5
   1-Acyl-sn-glycero-3-phosphoglycerol (n-C18:0) + Water → Glycerophosphoglycerol + proton + octadecanoate (n-C18:0)  (cytosol)
   Genes: WP_000487669.1 or ECNA114_RS22335
   MetaNetX MNXR94202

179. Lysophospholipase L1 (2-acylglycerophosphoglycerol, n-C18:1), EC 3.1.1.5
   1-Acyl-sn-glycero-3-phosphoglycerol (n-C18:1) + Water → Glycerophosphoglycerol + proton + octadecenoate (n-C18:1)  (cytosol)
   Genes: WP_000487669.1 or ECNA114_RS22335
   MetaNetX MNXR69346

180. Lysophospholipase L2 (2-acylglycerophosphotidate, n-C12:0), EC 3.1.1.5
   2-dodecanoyl-sn-glycerol 3-phosphate + Water → laurate + Glycerol 3-phosphate + 2 proton  (cytosol)
   Genes: WP_000487669.1 or ECNA114_RS22335
   MetaNetX MNXR69347

181. Lysophospholipase L2 (2-acylglycerophosphotidate, n-C14:0), EC 3.1.1.5
   2-tetradecanoyl-sn-glycerol 3-phosphate + Water → Glycerol 3-phosphate + 2 proton + tetradecanoate (n-C14:0)  (cytosol)
   Genes: WP_000487669.1 or ECNA114_RS22335
   MetaNetX MNXR69348

182. Lysophospholipase L2 (2-acylglycerophosphotidate, n-C14:1), EC 3.1.1.5
   2-tetradec-7-enoyl-sn-glycerol 3-phosphate + Water → Glycerol 3-phosphate + 2 proton + tetradecenoate (n-C14:1)  (cytosol)
   Genes: WP_000487669.1 or ECNA114_RS22335
   MetaNetX MNXR69349

183. Lysophospholipase L2 (2-acylglycerophosphotidate, n-C16:0), EC 3.1.1.5
   2-hexadecanoyl-sn-glycerol 3-phosphate + Water → Glycerol 3-phosphate + 2 proton + Hexadecanoate (n-C16:0)  (cytosol)
   Genes: ECNA114_RS22335 or WP_000487669.1
   MetaNetX MNXR83224

184. Lysophospholipase L2 (2-acylglycerophosphotidate, n-C16:1), EC 3.1.1.5
   2-hexadec-9-enoyl-sn-glycerol 3-phosphate + Water → Glycerol 3-phosphate + 2 proton + Hexadecenoate (n-C16:1)  (cytosol)
   Genes: WP_000487669.1 or ECNA114_RS22335
   MetaNetX MNXR80385

185. Lysophospholipase L2 (2-acylglycerophosphotidate, n-C18:0), EC 3.1.1.5
   2-octadecanoyl-sn-glycerol 3-phosphate + Water → Glycerol 3-phosphate + 2 proton + octadecanoate (n-C18:0)  (cytosol)
   Genes: WP_000487669.1 or ECNA114_RS22335
   MetaNetX MNXR83225

186. Lysophospholipase L2 (2-acylglycerophosphotidate, n-C18:1), EC 3.1.1.5
   2-octadec-11-enoyl-sn-glycerol 3-phosphate + Water → Glycerol 3-phosphate + 2 proton + octadecenoate (n-C18:1)  (cytosol)
   Genes: WP_000487669.1 or ECNA114_RS22335
   MetaNetX MNXR69352

187. Lysophospholipase L2 (2-acylglycerophosphoethanolamine, n-C12:0), EC 3.1.1.5
   2-Acyl-sn-glycero-3-phosphoethanolamine (n-C12:0) + Water → laurate + sn-Glycero-3-phosphoethanolamine + proton  (cytosol)
   Genes: WP_000487669.1 or ECNA114_RS22335
   MetaNetX MNXR94217

188. Lysophospholipase L2 (2-acylglycerophosphoethanolamine, n-C14:0), EC 3.1.1.5
   2-Acyl-sn-glycero-3-phosphoethanolamine (n-C14:0) + Water → sn-Glycero-3-phosphoethanolamine + proton + tetradecanoate (n-C14:0)  (cytosol)
   Genes: WP_000487669.1 or ECNA114_RS22335
   MetaNetX MNXR3312

189. Lysophospholipase L2 (2-acylglycerophosphoethanolamine, n-C14:1), EC 3.1.1.5
   2-Acyl-sn-glycero-3-phosphoethanolamine (n-C14:1) + Water → sn-Glycero-3-phosphoethanolamine + proton + tetradecenoate (n-C14:1)  (cytosol)
   Genes: WP_000487669.1 or ECNA114_RS22335
   MetaNetX MNXR94218

190. Lysophospholipase L2 (2-acylglycerophosphoethanolamine, n-C16:0), EC 3.1.1.5
   2-Acyl-sn-glycero-3-phosphoethanolamine (n-C16:0) + Water → sn-Glycero-3-phosphoethanolamine + proton + Hexadecanoate (n-C16:0)  (cytosol)
   Genes: WP_000487669.1 or ECNA114_RS22335
   MetaNetX MNXR69370

191. Lysophospholipase L2 (2-acylglycerophosphoethanolamine, n-C16:1), EC 3.1.1.5
   2-Acyl-sn-glycero-3-phosphoethanolamine (n-C16:1) + Water → sn-Glycero-3-phosphoethanolamine + proton + Hexadecenoate (n-C16:1)  (cytosol)
   Genes: ECNA114_RS22335 or WP_000487669.1
   MetaNetX MNXR94219

192. Lysophospholipase L2 (2-acylglycerophosphoethanolamine, n-C18:0), EC 3.1.1.5
   2-Acyl-sn-glycero-3-phosphoethanolamine (n-C18:0) + Water → sn-Glycero-3-phosphoethanolamine + proton + octadecanoate (n-C18:0)  (cytosol)
   Genes: ECNA114_RS22335 or WP_000487669.1
   MetaNetX MNXR69371

193. Lysophospholipase L2 (2-acylglycerophosphoethanolamine, n-C18:1), EC 3.1.1.5
   2-Acyl-sn-glycero-3-phosphoethanolamine (n-C18:1) + Water → sn-Glycero-3-phosphoethanolamine + proton + octadecenoate (n-C18:1)  (cytosol)
   Genes: ECNA114_RS22335 or WP_000487669.1
   MetaNetX MNXR94220

194. Lysophospholipase L2 (2-acylglycerophosphoglycerol, n-C12:0), EC 3.1.1.5
   2-Acyl-sn-glycero-3-phosphoglycerol (n-C12:0) + Water → laurate + Glycerophosphoglycerol + proton  (cytosol)
   Genes: WP_000487669.1 or ECNA114_RS22335
   MetaNetX MNXR94221

195. Lysophospholipase L2 (2-acylglycerophosphoglycerol, n-C14:0), EC 3.1.1.5
   2-Acyl-sn-glycero-3-phosphoglycerol (n-C14:0) + Water → Glycerophosphoglycerol + proton + tetradecanoate (n-C14:0)  (cytosol)
   Genes: ECNA114_RS22335 or WP_000487669.1
   MetaNetX MNXR94222

196. Lysophospholipase L2 (2-acylglycerophosphoglycerol, n-C14:1), EC 3.1.1.5
   2-Acyl-sn-glycero-3-phosphoglycerol (n-C14:1) + Water → Glycerophosphoglycerol + proton + tetradecenoate (n-C14:1)  (cytosol)
   Genes: ECNA114_RS22335 or WP_000487669.1
   MetaNetX MNXR94223

197. Lysophospholipase L2 (2-acylglycerophosphoglycerol, n-C16:0), EC 3.1.1.5
   2-Acyl-sn-glycero-3-phosphoglycerol (n-C16:0) + Water → Glycerophosphoglycerol + proton + Hexadecanoate (n-C16:0)  (cytosol)
   Genes: ECNA114_RS22335 or WP_000487669.1
   MetaNetX MNXR94224

198. Lysophospholipase L2 (2-acylglycerophosphoglycerol, n-C16:1), EC 3.1.1.5
   2-Acyl-sn-glycero-3-phosphoglycerol (n-C16:1) + Water → Glycerophosphoglycerol + proton + Hexadecenoate (n-C16:1)  (cytosol)
   Genes: ECNA114_RS22335 or WP_000487669.1
   MetaNetX MNXR94225

199. Lysophospholipase L2 (2-acylglycerophosphoglycerol, n-C18:0), EC 3.1.1.5
   2-Acyl-sn-glycero-3-phosphoglycerol (n-C18:0) + Water → Glycerophosphoglycerol + proton + octadecanoate (n-C18:0)  (cytosol)
   Genes: WP_000487669.1 or ECNA114_RS22335
   MetaNetX MNXR94226

200. Lysophospholipase L2 (2-acylglycerophosphoglycerol, n-C18:1), EC 3.1.1.5
   2-Acyl-sn-glycero-3-phosphoglycerol (n-C18:1) + Water → Glycerophosphoglycerol + proton + octadecenoate (n-C18:1)  (cytosol)
   Genes: ECNA114_RS22335 or WP_000487669.1
   MetaNetX MNXR94227

201. Serine-phosphoethanolamine ethanolaminephosphohydrolase
   Water + Serine phosphoethanolamine ⇌ O-phosphonatoethanaminium(1-) + proton + L-serine  (cytosol)
   Genes: ECNA114_RS19290 or ECNA114_RS26490

202. Phosphoethanolamine Cytidyltransferase, EC 2.7.7.14
   CTP + O-phosphonatoethanaminium(1-) + proton → CDP-ethanolamine(1-) + Diphosphate  (cytosol)
   Genes: ECNA114_RS01425
   Rhea 24595; KEGG R02038; MetaNetX MNXR102498

203. Alkyl Acylglycerol Phosphoethanolamine Transferase
   1-alkyl 2-acylglycerol + CDP-ethanolamine(1-) + proton → 1-alkyl 2-acylglycerol 3-phosphoethanolamine + CMP + Water  (cytosol)
   Genes: ECNA114_RS07520 or WP_000964131.1

204. S-Adenosyl-L-Methionine:Ethanolamine-Phosphate N-Methyltransferase, EC 2.1.1.103
   S-Adenosyl-L-methionine + O-phosphonatoethanaminium(1-) ⇌ N-methylethanolaminium phosphate(1-) + S-Adenosyl-L-homocysteine + proton  (cytosol)
   Genes: WP_000139094.1
   KEGG R02037; MetaNetX MNXR105345

205. CTP:N-methylethanolamine-phosphate cytidylyltransferase
   N-methylethanolaminium phosphate(1-) + CTP + proton ⇌ CDP-N-methylethanolamine + Diphosphate  (cytosol)
   Genes: WP_000246149.1 or ECNA114_RS12795